EMBL GEMs Corynebacterium coyleae DSM 44184: Histidine metabolism
Organism: Corynebacterium coyleae DSM 44184
12 reactions and 8 genes.
The model file names no subsystems; reactions are grouped by the subsystem or pathway that their identifiers have in BiGG, VMH, KEGG or MetaCyc, so a group may be only a fragment of its pathway.

1. 1-(5-phosphoribosyl)-5-[(5-phosphoribosylamino)methylideneamino)imidazole-4-carboxamide isomerase, EC 5.3.1.16
   1-(5-Phosphoribosyl)-5-[(5-phosphoribosylamino)methylideneamino]imidazole-4-carboxamide <=> 5-[(5-phospho-1-deoxyribulos-1-ylamino)methylideneamino]-1-(5-phosphoribosyl)imidazole-4-carboxamide  (cytosol)

2. Imidazole-glycerol-3-phosphate synthase, EC 4.1.3.-
   L-Glutamine + 5-[(5-phospho-1-deoxyribulos-1-ylamino)methylideneamino]-1-(5-phosphoribosyl)imidazole-4-carboxamide => 5-Amino-1-(5-Phospho-D-ribosyl)imidazole-4-carboxamide + D-erythro-1-(Imidazol-4-yl)glycerol 3-phosphate + L-Glutamate + H+  (cytosol)

3. Histidinol-phosphate transaminase, EC 2.6.1.9
   L-Glutamate + 3-(Imidazol-4-yl)-2-oxopropyl phosphate => 2-Oxoglutarate + L-Histidinol phosphate  (cytosol)
   Genes: hisC [WP_092103033_1]

4. Histidinol-phosphatase, EC 3.1.3.15
   H2O + L-Histidinol phosphate => L-Histidinol + Phosphate  (cytosol)
   Genes: WP_092101683.1

5. Histidinol dehydrogenase, EC 1.1.1.23
   H2O + L-Histidinol + 2 NAD+ => 3 H+ + L-Histidine + 2 NADH  (cytosol)
   Genes: hisD [WP_092102204_1]

6. Histidase r, EC 4.3.1.3
   L-Histidine => Ammonium + Urocanate  (cytosol)
   Genes: hutH [WP_092100895_1]

7. Urocanase, EC 4.2.1.49
   H2O + Urocanate => 4-Imidazolone-5-propanoate  (cytosol)
   Genes: hutU [WP_083279459_1]

8. Imidazolonepropionase, EC 3.5.2.7
   H2O + 4-Imidazolone-5-propanoate => H+ + N-Formimidoyl-L-glutamate  (cytosol)
   Genes: hutI [WP_092100899_1]

9. Formimidoylglutamase, EC 3.5.3.8
   H+ + H2O + N-Formimidoyl-L-glutamate => L-Glutamate + Formamide  (cytosol)
   Genes: hutG [WP_092100891_1]

10. Phosphoribosylpyrophosphate synthetase, EC 2.7.6.1
   ATP + Alpha-D-Ribose 5-phosphate <=> AMP + H+ + 5-Phospho-alpha-D-ribose 1-diphosphate  (cytosol)
   Genes: I6L55_RS09145 [WP_070422625_1]

11. ATP phosphoribosyltransferase, EC 2.4.2.17
   ATP + 5-Phospho-alpha-D-ribose 1-diphosphate => Diphosphate + 1-(5-Phosphoribosyl)-ATP  (cytosol)

12. Phosphoribosyl-ATP pyrophosphatase, EC 3.6.1.31
   H2O + 1-(5-Phosphoribosyl)-ATP => H+ + Diphosphate + 1-(5-Phosphoribosyl)-AMP  (cytosol)

Genes: hutG, hutH, hisD, WP_092101683.1, hisC, hutI, I6L55_RS09145, hutU